Pathway: Microbial metabolism in diverse environments - Achromobacter insolitus (part 2 of 3)
KEGG pathway ais01120
Organism: Achromobacter insolitus (Prokaryotes > Bacteria > Betaproteobacteria > Achromobacter)
Genes are placed on KEGG's reference pathway by orthology. The organism may not use every step.

Further reactions:
  Oxaloacetate + Acetyl-CoA <=> Citrate. Citrate + CoA <=> Acetyl-CoA + H2O + Oxaloacetate (R00351, EC 2.3.3.1, 2.3.3.5). Catalysed by citrate synthase: BUW96_15885, BUW96_18240, BUW96_28195; 2-methylcitrate synthase: BUW96_18285.
  Isocitrate <=> Oxalosuccinate. Isocitrate + NADP+ <=> Oxalosuccinate + NADPH + H+ (R01899, EC 1.1.1.42). Catalysed by isocitrate dehydrogenase: BUW96_05465, BUW96_20320.
  Oxalosuccinate <=> 2-Oxoglutarate. Oxalosuccinate <=> 2-Oxoglutarate + CO2 (R00268, EC 1.1.1.42). Catalysed by isocitrate dehydrogenase: BUW96_05465, BUW96_20320.
  2-Oxoglutarate <=> L-Glutamate. L-Glutamate + NADP+ + H2O <=> 2-Oxoglutarate + Ammonia + NADPH + H+ (R00248, EC 1.4.1.13, 1.4.1.3, 1.4.1.4). Catalysed by glutamate dehydrogenase (NAD(P)+): BUW96_04345; glutamate dehydrogenase (NADP+): BUW96_24140; glutamate synthase (NADPH) large chain: BUW96_26795; glutamate synthase (NADPH) small chain: gltD (BUW96_26790).
  5-Aminopentanoate <=> 5-Oxopentanoate. 5-Aminopentanoate + 2-Oxoglutarate <=> 5-Oxopentanoate + L-Glutamate (R02274, EC 2.6.1.48). Catalysed by 4-aminobutyrate aminotransferase / (S)-3-amino-2-methylpropionate transaminase / 5-aminovalerate transaminase: BUW96_04270.
  5-Oxopentanoate <=> Glutarate. 5-Oxopentanoate + NAD+ + H2O <=> Glutarate + NADH + H+ (R02401, EC 1.2.1.20). Catalysed by succinate-semialdehyde dehydrogenase / glutarate-semialdehyde dehydrogenase: BUW96_05845, gabD (BUW96_11575), gabD (BUW96_23355), BUW96_25340.
  Glutarate + 2-Oxoglutarate <=> (S)-2-Hydroxyglutarate + Succinate. Glutarate + 2-Oxoglutarate + Oxygen <=> (S)-2-Hydroxyglutarate + Succinate + CO2 (R12216, EC 1.14.11.64). Catalysed by glutarate dioxygenase: BUW96_04605.
  Glutarate <=> Glutaryl-CoA. Glutarate + Succinyl-CoA <=> Glutaryl-CoA + Succinate (R13035, EC 2.8.3.-). Catalysed by glutaryl-CoA transferase: BUW96_21265, BUW96_26290, BUW96_27440, BUW96_27805.
  Glutaryl-CoA <=> Crotonoyl-CoA. Glutaryl-CoA + Electron-transferring flavoprotein <=> Crotonoyl-CoA + Reduced electron-transferring flavoprotein + CO2 (R02488, EC 1.3.8.6). Catalysed by glutaryl-CoA dehydrogenase: BUW96_13945.
  D-Lysine <=> 6-Amino-2-oxohexanoate (R13034). Catalysed by D-lysine oxidase: BUW96_06260.
  L-2-Aminoadipate 6-semialdehyde <=> L-2-Aminoadipate (R13037). Catalysed by L-aminoadipate-semialdehyde dehydrogenase: BUW96_12875.
  2-Oxoadipate <=> (R)-2-Hydroxyglutarate. 2-Oxoadipate + Oxygen <=> (R)-2-Hydroxyglutarate + CO2 (R13011, EC 1.13.11.93). Catalysed by 2-oxoadipate dioxygenase/decarboxylase: BUW96_19920.
  Acetate <=> Acetyl-CoA. ATP + Acetate + CoA <=> AMP + Diphosphate + Acetyl-CoA (R00235, EC 6.2.1.1). Catalysed by acetyl-CoA synthetase: BUW96_02335, BUW96_18325, BUW96_18505.
  10-Formyltetrahydrofolate <=> 5,10-Methenyltetrahydrofolate. 5,10-Methenyltetrahydrofolate + H2O <=> 10-Formyltetrahydrofolate + H+ (R01655, EC 3.5.4.9). Catalysed by methylenetetrahydrofolate dehydrogenase (NADP+) / methenyltetrahydrofolate cyclohydrolase: BUW96_03660.
  5,10-Methenyltetrahydrofolate <=> 5,10-Methylenetetrahydrofolate. 5,10-Methylenetetrahydrofolate + NADP+ <=> 5,10-Methenyltetrahydrofolate + NADPH (R01220, EC 1.5.1.5). Catalysed by methylenetetrahydrofolate dehydrogenase (NADP+) / methenyltetrahydrofolate cyclohydrolase: BUW96_03660.
  E-Phenylitaconyl-CoA <=> (2S)-[(R)-Hydroxy(phenyl)methyl]succinyl-CoA. E-Phenylitaconyl-CoA + H2O <=> (2S)-[(R)-Hydroxy(phenyl)methyl]succinyl-CoA (R05599, EC 4.2.1.180). Catalysed by (E)-benzylidenesuccinyl-CoA hydratase: BUW96_15820.
  Naphthalene <=> cis-1,2-Dihydronaphthalene-1,2-diol. Naphthalene + Oxygen + NADH + H+ <=> cis-1,2-Dihydronaphthalene-1,2-diol + NAD+ (R02968, EC 1.14.12.12). Catalysed by naphthalene 1,2-dioxygenase ferredoxin component: BUW96_21025.
  (2R)-3-Sulfolactate <=> 3-Sulfopyruvate. (2R)-3-Sulfolactate + NAD+ <=> 3-Sulfopyruvate + NADH + H+ (R07136, EC 1.1.1.37). Catalysed by malate dehydrogenase: BUW96_18275.
  D-Galactonate <=> 2-Dehydro-3-deoxy-D-galactonate. D-Galactonate <=> 2-Dehydro-3-deoxy-D-galactonate + H2O (R03033, EC 4.2.1.6). Catalysed by galactonate dehydratase: BUW96_28950.
  2,3-Dihydroxy-p-cumate <=> 2-Hydroxy-3-carboxy-6-oxo-7-methylocta-2,4-dienoate. 2,3-Dihydroxy-p-cumate + Oxygen <=> 2-Hydroxy-3-carboxy-6-oxo-7-methylocta-2,4-dienoate (R05248, EC 1.13.11.-). Catalysed by 2,3-dihydroxy-p-cumate/2,3-dihydroxybenzoate 3,4-dioxygenase: BUW96_02870.
  2-Hydroxy-3-carboxy-6-oxo-7-methylocta-2,4-dienoate <=> 2-Hydroxy-6-oxo-7-methylocta-2,4-dienoate. 2-Hydroxy-3-carboxy-6-oxo-7-methylocta-2,4-dienoate <=> 2-Hydroxy-6-oxo-7-methylocta-2,4-dienoate + CO2 (R05377, EC 4.1.1.-). Catalysed by HCOMODA/2-hydroxy-3-carboxy-muconic semialdehyde decarboxylase: BUW96_02875.
  3-Oxopropanoate <=> Acetyl-CoA. 3-Oxopropanoate + CoA + NAD+ <=> Acetyl-CoA + CO2 + NADH + H+ (R00705, EC 1.2.1.18, 1.2.1.27). Catalysed by malonate-semialdehyde dehydrogenase (acetylating) / methylmalonate-semialdehyde dehydrogenase: BUW96_16830, BUW96_18540, BUW96_20465.
  3-Oxopropanoate <=> Acetyl-CoA. 3-Oxopropanoate + CoA + NADP+ <=> Acetyl-CoA + CO2 + NADPH + H+ (R00706, EC 1.2.1.18). Catalysed by malonate-semialdehyde dehydrogenase (acetylating) / methylmalonate-semialdehyde dehydrogenase: BUW96_16830, BUW96_18540, BUW96_20465.
  (S)-Malate <=> Pyruvate + CO2. (S)-Malate + NADP+ <=> Pyruvate + CO2 + NADPH + H+ (R00216, EC 1.1.1.40). Catalysed by malate dehydrogenase (oxaloacetate-decarboxylating)(NADP+): BUW96_14395, BUW96_15185, BUW96_18225.
  Nitrite <=> Ammonia. Ammonia + 3 NADP+ + 2 H2O <=> Nitrite + 3 NADPH + 3 H+ (R00789, EC 1.7.1.4). Catalysed by nitrite reductase [NAD(P)H] large subunit: BUW96_14445.
  Thiosulfate <=> Tetrathionate. 2 Thiosulfate + 2 Ferricytochrome c <=> Tetrathionate + 2 Ferrocytochrome c (R00029, EC 1.8.2.2). Catalysed by thiosulfate dehydrogenase: BUW96_06790.
  Anthranilate <=> Catechol. Anthranilate + Oxygen + NADH + H+ <=> Catechol + Ammonia + CO2 + NAD+ (R00823, EC 1.14.12.1). Catalysed by anthranilate 1,2-dioxygenase large subunit: BUW96_02625, BUW96_09070; anthranilate 1,2-dioxygenase small subunit: BUW96_02620, BUW96_09075; anthranilate 1,2-dioxygenase ferredoxin component: BUW96_09065.
  Anthranilate <=> Catechol. Anthranilate + Oxygen + NADPH + H+ <=> Catechol + Ammonia + CO2 + NADP+ (R00825, EC 1.14.12.1). Catalysed by anthranilate 1,2-dioxygenase large subunit: BUW96_02625, BUW96_09070; anthranilate 1,2-dioxygenase small subunit: BUW96_02620, BUW96_09075; anthranilate 1,2-dioxygenase ferredoxin component: BUW96_09065.
  Salicylate <=> 2,5-Dihydroxybenzoate. Salicylate + NADH + Oxygen + H+ <=> 2,5-Dihydroxybenzoate + NAD+ + H2O (R07709, EC 1.14.13.172). Catalysed by naphthalene 1,2-dioxygenase ferredoxin component: BUW96_21025; salicylate 5-hydroxylase large subunit: BUW96_21015; salicylate 5-hydroxylase small subunit: BUW96_21020.
  Salicylate <=> 2,5-Dihydroxybenzoate. Salicylate + NADPH + Oxygen + H+ <=> 2,5-Dihydroxybenzoate + NADP+ + H2O (R07710, EC 1.14.13.172). Catalysed by naphthalene 1,2-dioxygenase ferredoxin component: BUW96_21025; salicylate 5-hydroxylase large subunit: BUW96_21015; salicylate 5-hydroxylase small subunit: BUW96_21020.
  Nitric oxide <=> Nitrous oxide. 2 Nitric oxide + 2 Ferrocytochrome c + 2 H+ <=> Nitrous oxide + 2 Ferricytochrome c + H2O (R00294, EC 1.7.2.5). Catalysed by nitric oxide reductase subunit B: BUW96_02225.
  Acetaldehyde <=> Acetate. Acetaldehyde + NAD+ + H2O <=> Acetate + NADH + H+ (R00710, EC 1.2.1.3). Catalysed by aldehyde dehydrogenase (NAD+): BUW96_03155.
  Acetate <=> Acetyl-CoA. ATP + Acetate + CoA <=> ADP + Acetyl-CoA + Orthophosphate (R00229, EC 6.2.1.13). Catalysed by acetate---CoA ligase (ADP-forming): BUW96_05825, BUW96_11250, BUW96_13525, BUW96_17900, BUW96_28895.
  Acetaldehyde <=> Acetate. Acetaldehyde + NADP+ + H2O <=> Acetate + NADPH + H+ (R00711, EC 1.2.1.-). Catalysed by aldehyde dehydrogenase: BUW96_27410.
  Glycolate <=> Glyoxylate. Glycolate + NADP+ <=> Glyoxylate + NADPH + H+ (R00465, EC 1.1.1.79). Catalysed by glyoxylate/hydroxypyruvate reductase: BUW96_19860, BUW96_21845.
  Glycolate <=> Glyoxylate. Glycolate + Oxygen <=> Glyoxylate + Hydrogen peroxide (R00475, EC 1.1.3.15). Catalysed by glycolate dehydrogenase FAD-linked subunit: BUW96_00260; glycolate dehydrogenase FAD-binding subunit: BUW96_00265; glycolate dehydrogenase iron-sulfur subunit: BUW96_00270, BUW96_16120.
  Glycolate <=> Glyoxylate. Glycolate + Acceptor <=> Glyoxylate + Reduced acceptor (R00476, EC 1.1.99.14). Catalysed by glycolate dehydrogenase FAD-linked subunit: BUW96_00260; glycolate dehydrogenase FAD-binding subunit: BUW96_00265; glycolate dehydrogenase iron-sulfur subunit: BUW96_00270, BUW96_16120.
  Succinate <=> Succinyl-CoA. Succinyl-CoA + Acetate <=> Acetyl-CoA + Succinate (R10343, EC 2.8.3.18). Catalysed by succinyl-CoA:acetate CoA-transferase: BUW96_13180.
  Fumarate + Acetoacetate <=> 4-Fumarylacetoacetate. Acetoacetate + Fumarate <=> 4-Fumarylacetoacetate + H2O (R01364, EC 3.7.1.2). Catalysed by fumarylacetoacetase: BUW96_12160, BUW96_16695; fumarylacetoacetate (FAA) hydrolase: BUW96_03305.
  (S)-Malate <=> Glyoxylate. (S)-Malate + CoA <=> Acetyl-CoA + H2O + Glyoxylate (R00472, EC 2.3.3.9). Catalysed by malate synthase: BUW96_24950.
  Pyruvate <=> Phosphoenolpyruvate. ATP + Pyruvate <=> ADP + Phosphoenolpyruvate (R00200, EC 2.7.1.40). Catalysed by pyruvate kinase: BUW96_21330.
  Phosphoenolpyruvate <=> 3-Phosphonopyruvate (R00661, EC 5.4.2.9). Catalysed by phosphoenolpyruvate phosphomutase: BUW96_13040.
  Phosphonoacetaldehyde <=> Acetaldehyde. Phosphonoacetaldehyde + H2O <=> Acetaldehyde + Orthophosphate (R00747, EC 3.11.1.1). Catalysed by phosphonoacetaldehyde hydrolase: BUW96_17270.
  Pyruvate <=> Acetyl-CoA. Pyruvate + CoA + NAD+ <=> Acetyl-CoA + CO2 + NADH + H+ (R00209, EC 1.2.1.104). Catalysed by pyruvate dehydrogenase E1 component: BUW96_02230, BUW96_03675, BUW96_18220; dihydrolipoyl dehydrogenase: BUW96_03255, BUW96_03685, BUW96_06995, BUW96_13445, BUW96_18175, BUW96_28365; pyruvate dehydrogenase E2 component (dihydrolipoyllysine-residue acetyltransferase): BUW96_03680, BUW96_13485, BUW96_23370, BUW96_28370.
  Pyruvate + Succinate semialdehyde <=> 2,4-Dihydroxyhept-2-enedioate. Succinate semialdehyde + Pyruvate <=> 2,4-Dihydroxyhept-2-enedioate (R01647, EC 4.1.2.52). Catalysed by 4-hydroxy-2-oxoheptanedioate aldolase: BUW96_10115.
  Succinate semialdehyde <=> Succinate. Succinate semialdehyde + NAD+ + H2O <=> Succinate + NADH + H+ (R00713, EC 1.2.1.16). Catalysed by succinate-semialdehyde dehydrogenase / glutarate-semialdehyde dehydrogenase: BUW96_05845, gabD, BUW96_25340.
  Succinate semialdehyde <=> Succinate. Succinate semialdehyde + NADP+ + H2O <=> Succinate + NADPH + H+ (R00714, EC 1.2.1.16, 1.2.1.79). Catalysed by succinate-semialdehyde dehydrogenase / glutarate-semialdehyde dehydrogenase: BUW96_05845, gabD, BUW96_25340.
  (S)-3-Hydroxybutanoyl-CoA <=> Acetoacetyl-CoA. (S)-3-Hydroxybutanoyl-CoA + NADP+ <=> Acetoacetyl-CoA + NADPH + H+ (R01976, EC 1.1.1.157). Catalysed by 3-hydroxybutyryl-CoA dehydrogenase: BUW96_01835, BUW96_02575, BUW96_10715, BUW96_23170, BUW96_27810.
  2-Hydroxymuconate semialdehyde <=> 3-Carboxy-2-hydroxymuconate semialdehyde. 2-Hydroxymuconate semialdehyde + CO2 <=> 3-Carboxy-2-hydroxymuconate semialdehyde (R02763, EC 4.1.1.-). Catalysed by HCOMODA/2-hydroxy-3-carboxy-muconic semialdehyde decarboxylase: BUW96_02875.
  4-Methylcatechol <=> 3-Methyl-cis,cis-hexadienedioate. 4-Methylcatechol + Oxygen <=> 3-Methyl-cis,cis-hexadienedioate (R05299, EC 1.13.11.1). Catalysed by catechol 1,2-dioxygenase: BUW96_17375.
  3-Methyl-cis,cis-hexadienedioate <=> 3-Methylmuconolactone (R09229, EC 5.5.1.1). Catalysed by muconate cycloisomerase: BUW96_17380.
  Oxaloacetate <=> Phosphoenolpyruvate. GTP + Oxaloacetate <=> GDP + Phosphoenolpyruvate + CO2 (R00431, EC 4.1.1.32). Catalysed by phosphoenolpyruvate carboxykinase (GTP): BUW96_02340.
  Oxaloacetate <=> Phosphoenolpyruvate. ITP + Oxaloacetate <=> IDP + Phosphoenolpyruvate + CO2 (R00726, EC 4.1.1.32). Catalysed by phosphoenolpyruvate carboxykinase (GTP): BUW96_02340.
  Adipyl-CoA <=> 5-Carboxy-2-pentenoyl-CoA. Adipyl-CoA + FAD <=> 5-Carboxy-2-pentenoyl-CoA + FADH2 (R06943, EC 1.3.99.-). Catalysed by acyl-CoA dehydrogenase: BUW96_27800, BUW96_28915.
  L-Glutamate <=> L-Glutamine. 2 L-Glutamate + NADP+ <=> L-Glutamine + 2-Oxoglutarate + NADPH + H+ (R00114, EC 1.4.1.13). Catalysed by glutamate synthase (NADPH) large chain: BUW96_26795; glutamate synthase (NADPH) small chain: gltD.
  L-Glutamate <=> 2-Oxoglutarate. L-Glutamate + NAD+ + H2O <=> 2-Oxoglutarate + Ammonia + NADH + H+ (R00243, EC 1.4.1.3). Catalysed by glutamate dehydrogenase (NAD(P)+): BUW96_04345.
  2-Oxoglutarate <=> Succinyl-CoA. 2-Oxoglutarate + CoA + NAD+ <=> Succinyl-CoA + CO2 + NADH + H+ (R08549, EC 1.2.1.105). Catalysed by 2-oxoglutarate dehydrogenase E1 component: BUW96_18185; dihydrolipoyl dehydrogenase: BUW96_03255, BUW96_03685, BUW96_06995, BUW96_13445, BUW96_18175, BUW96_28365; 2-oxoglutarate dehydrogenase E2 component (dihydrolipoamide succinyltransferase): BUW96_18180.
  4-Aminobutanoate <=> Succinate semialdehyde. 4-Aminobutanoate + 2-Oxoglutarate <=> Succinate semialdehyde + L-Glutamate (R01648, EC 2.6.1.19). Catalysed by 4-aminobutyrate aminotransferase: BUW96_11570; 4-aminobutyrate aminotransferase / (S)-3-amino-2-methylpropionate transaminase / 5-aminovalerate transaminase: BUW96_04270.
  L-Glutamate <=> L-Glutamyl-tRNA(Glu). tRNA(Glu) + L-Glutamate + ATP <=> L-Glutamyl-tRNA(Glu) + Diphosphate + AMP (R05578, EC 6.1.1.17). Catalysed by glutamyl-tRNA synthetase: BUW96_22580.
  L-Glutamyl-tRNA(Glu) <=> (S)-4-Amino-5-oxopentanoate. L-Glutamyl-tRNA(Glu) + NADPH + H+ <=> (S)-4-Amino-5-oxopentanoate + tRNA(Glu) + NADP+ (R04109, EC 1.2.1.70). Catalysed by glutamyl-tRNA reductase: BUW96_23240.
  (S)-4-Amino-5-oxopentanoate <=> 5-Aminolevulinate. 5-Aminolevulinate <=> (S)-4-Amino-5-oxopentanoate (R02272, EC 5.4.3.8). Catalysed by glutamate-1-semialdehyde 2,1-aminomutase: BUW96_22845, BUW96_29195.
  5-Aminolevulinate <=> Porphobilinogen. 2 5-Aminolevulinate <=> Porphobilinogen + 2 H2O (R00036, EC 4.2.1.24). Catalysed by porphobilinogen synthase: BUW96_25185.
  Porphobilinogen <=> Hydroxymethylbilane. 4 Porphobilinogen + H2O <=> Hydroxymethylbilane + 4 Ammonia (R00084, EC 2.5.1.61). Catalysed by hydroxymethylbilane synthase: BUW96_00110.
  Hydroxymethylbilane <=> Uroporphyrinogen III. Hydroxymethylbilane <=> Uroporphyrinogen III + H2O (R03165, EC 4.2.1.75). Catalysed by uroporphyrinogen-III synthase: BUW96_00115.
  Isocitrate <=> Glyoxylate. Isocitrate <=> Succinate + Glyoxylate (R00479, EC 4.1.3.1). Catalysed by isocitrate/methylisocitrate lyase: BUW96_11055.
  3-Phospho-D-glycerate <=> 3-Phosphonooxypyruvate. 3-Phospho-D-glycerate + NAD+ <=> 3-Phosphonooxypyruvate + NADH + H+ (R01513, EC 1.1.1.95). Catalysed by D-3-phosphoglycerate dehydrogenase / 2-oxoglutarate reductase: BUW96_28095.
  D-Ribose 5-phosphate <=> 5-Phospho-alpha-D-ribose 1-diphosphate. ATP + D-Ribose 5-phosphate <=> AMP + 5-Phospho-alpha-D-ribose 1-diphosphate (R01049, EC 2.7.6.1). Catalysed by ribose-phosphate pyrophosphokinase: BUW96_15695, BUW96_16640.
  D-Lysine <=> 6-Amino-2-oxohexanoate. D-Lysine + 2-Oxo acid <=> 6-Amino-2-oxohexanoate + D-Amino acid (R02851, EC 2.6.1.21). Catalysed by D-alanine transaminase: BUW96_08945, BUW96_24615.
  L-Serine <=> O-Acetyl-L-serine. L-Serine + Acetyl-CoA <=> O-Acetyl-L-serine + CoA (R00586, EC 2.3.1.30). Catalysed by serine O-acetyltransferase: BUW96_11590.
  L-Serine <=> 5,10-Methylenetetrahydromethanopterin. L-Serine + 5,6,7,8-Tetrahydromethanopterin <=> 5,10-Methylenetetrahydromethanopterin + Glycine + H2O (R09099, EC 2.1.2.1). Catalysed by glycine hydroxymethyltransferase: glyA, BUW96_29395.
  2-Phospho-D-glycerate <=> 3-Phospho-D-glycerate (R01518, EC 5.4.2.11). Catalysed by 2,3-bisphosphoglycerate-dependent phosphoglycerate mutase: gpmA (BUW96_23705); 2,3-bisphosphoglycerate-dependent phosphoglycerate mutase: BUW96_13755.
  alpha-D-Glucose 6-phosphate <=> beta-D-Fructose 6-phosphate (R02740, EC 5.3.1.9). Catalysed by glucose-6-phosphate isomerase: BUW96_11600, BUW96_12740, BUW96_16745.
  cis-1,2-Dihydroxy-4-methylcyclohexa-3,5-diene-1-carboxylate <=> 4-Methylcatechol. cis-1,2-Dihydroxy-4-methylcyclohexa-3,5-diene-1-carboxylate + NADP+ <=> 4-Methylcatechol + CO2 + NADPH + H+ (R05293, EC 1.3.1.67). Catalysed by dihydroxycyclohexadiene carboxylate dehydrogenase: BUW96_17365.
  Homogentisate <=> 4-Maleylacetoacetate. Homogentisate + Oxygen <=> 4-Maleylacetoacetate (R02519, EC 1.13.11.5). Catalysed by homogentisate 1,2-dioxygenase: BUW96_16690.
  4-Maleylacetoacetate <=> 4-Fumarylacetoacetate (R03181, EC 5.2.1.2). Catalysed by maleylacetoacetate isomerase: BUW96_03300, BUW96_17480, BUW96_28535.
  Benzene-1,2,4-triol <=> 2-Maleylacetate. Benzene-1,2,4-triol + Oxygen <=> 2-Maleylacetate (R03891, EC 1.13.11.37). Catalysed by hydroxyquinol 1,2-dioxygenase: BUW96_05140.
  Benzene-1,2,4-triol <=> 3-Hydroxy-cis,cis-muconate. Benzene-1,2,4-triol + Oxygen <=> 3-Hydroxy-cis,cis-muconate (R04061, EC 1.13.11.37). Catalysed by hydroxyquinol 1,2-dioxygenase: BUW96_05140.
  2,5-Dihydroxybenzoate <=> Maleylpyruvate. 2,5-Dihydroxybenzoate + Oxygen <=> Maleylpyruvate (R02656, EC 1.13.11.4). Catalysed by gentisate 1,2-dioxygenase: BUW96_27920, BUW96_28545.
  3-Fumarylpyruvate <=> Fumarate + Pyruvate. 3-Fumarylpyruvate + H2O <=> Fumarate + Pyruvate (R01085, EC 3.7.1.20, 3.7.1.5). Catalysed by acylpyruvate hydrolase: BUW96_15955; fumarylpyruvate hydrolase: BUW96_28540.
  4-Hydroxybenzoate <=> Phenol. 4-Hydroxybenzoate <=> Phenol + CO2 (R01238, EC 4.1.1.61). Catalysed by flavin prenyltransferase: BUW96_23220.
  3,4-Dihydroxybenzoate <=> 4-Carboxy-2-hydroxymuconate semialdehyde. 3,4-Dihydroxybenzoate + Oxygen <=> 4-Carboxy-2-hydroxymuconate semialdehyde (R01632, EC 1.13.11.8). Catalysed by protocatechuate 4,5-dioxygenase, beta chain: BUW96_12500.
  Formate <=> CO2. Formate + NAD+ <=> H+ + CO2 + NADH (R00519, EC 1.17.1.9). Catalysed by formate dehydrogenase major subunit: BUW96_14700, BUW96_27335, BUW96_27340; formate dehydrogenase iron-sulfur subunit: BUW96_14695, BUW96_27345; formate dehydrogenase subunit delta: BUW96_14710; formate dehydrogenase subunit gamma: BUW96_14690, BUW96_27350.
  Benzoyl-CoA <=> 2,3-Epoxy-2,3-dihydrobenzoyl-CoA. Benzoyl-CoA + NADPH + H+ + Oxygen <=> 2,3-Epoxy-2,3-dihydrobenzoyl-CoA + NADP+ + H2O (R09555, EC 1.14.13.208). Catalysed by benzoyl-CoA 2,3-epoxidase subunit A: BUW96_13975; benzoyl-CoA 2,3-epoxidase subunit B: BUW96_13980.
  4-Hydroxybenzoate <=> 4-Hydroxybenzoyl-CoA. 4-Hydroxybenzoyl-CoA + H2O <=> 4-Hydroxybenzoate + CoA (R01301, EC 3.1.2.23). Catalysed by 4-hydroxybenzoyl-CoA thioesterase: BUW96_04725, BUW96_05675, BUW96_22900.
  Benzoate <=> Benzoyl-CoA. ATP + Benzoate + CoA <=> AMP + Diphosphate + Benzoyl-CoA (R01422, EC 6.2.1.25). Catalysed by benzoate-CoA ligase: BUW96_14000.
  2,3-Dihydroxybenzoate <=> Catechol. 2,3-Dihydroxybenzoate <=> Catechol + CO2 (R00821, EC 4.1.1.46). Catalysed by 2,3-dihydroxybenzoate decarboxylase: BUW96_02600.
  2,3-Dihydroxybenzoate <=> 3-Carboxy-2-hydroxymuconate semialdehyde. 2,3-Dihydroxybenzoate + Oxygen <=> 3-Carboxy-2-hydroxymuconate semialdehyde (R01507, EC 1.13.11.14). Catalysed by 2,3-dihydroxy-p-cumate/2,3-dihydroxybenzoate 3,4-dioxygenase: BUW96_02870.
  3-Hydroxybenzoate <=> 2,5-Dihydroxybenzoate. 3-Hydroxybenzoate + Oxygen + NADH + H+ <=> 2,5-Dihydroxybenzoate + NAD+ + H2O (R02589, EC 1.14.13.24). Catalysed by 3-hydroxybenzoate 6-monooxygenase: BUW96_28515.
  Methylamine <=> Formaldehyde. Methylamine + H2O + 2 Amicyanin <=> Formaldehyde + Ammonia + 2 Reduced amicyanin + 2 H+ (R00606, EC 1.4.9.1). Catalysed by methylamine dehydrogenase light chain: BUW96_01000; methylamine dehydrogenase heavy chain: BUW96_00985.
  S-(Hydroxymethyl)glutathione <=> S-Formylglutathione. S-(Hydroxymethyl)glutathione + NAD+ <=> S-Formylglutathione + NADH + H+ (R06983, EC 1.1.1.284). Catalysed by S-(hydroxymethyl)glutathione dehydrogenase / alcohol dehydrogenase: BUW96_27130.
  S-Formylglutathione <=> Formate. S-Formylglutathione + H2O <=> Formate + Glutathione (R00527, EC 3.1.2.12). Catalysed by S-formylglutathione hydrolase: BUW96_26805.
  4-Cresol <=> 4-Hydroxybenzaldehyde. 4-Cresol + 4 Oxidized azurin + H2O <=> 4-Hydroxybenzaldehyde + 4 Reduced azurin + 4 H+ (R02675, EC 1.17.9.1). Catalysed by 4-cresol dehydrogenase (hydroxylating) flavoprotein subunit: BUW96_16125.
  D-Gluconic acid <=> 2-Keto-D-gluconic acid. D-Gluconic acid + FAD <=> 2-Keto-D-gluconic acid + FADH2 (R01741, EC 1.1.99.3). Catalysed by gluconate 2-dehydrogenase alpha chain: BUW96_08195; gluconate 2-dehydrogenase gamma chain: BUW96_08200.
  2-Dehydro-3-deoxy-D-gluconate <=> (4S)-4,6-Dihydroxy-2,5-dioxohexanoate. 2-Dehydro-3-deoxy-D-gluconate + NAD+ <=> (4S)-4,6-Dihydroxy-2,5-dioxohexanoate + NADH + H+ (R01542, EC 1.1.1.127). Catalysed by 2-dehydro-3-deoxy-D-gluconate 5-dehydrogenase: BUW96_23390.
  L-Aspartate 4-semialdehyde <=> (2S,4S)-4-Hydroxy-2,3,4,5-tetrahydrodipicolinate. L-Aspartate 4-semialdehyde + Pyruvate <=> (2S,4S)-4-Hydroxy-2,3,4,5-tetrahydrodipicolinate + H2O (R10147, EC 4.3.3.7). Catalysed by 4-hydroxy-tetrahydrodipicolinate synthase: BUW96_05025, BUW96_12190, BUW96_16050, BUW96_18745, BUW96_20305, BUW96_24910, BUW96_29370.
  Ectoine <=> 5-Hydroxyectoine. Ectoine + 2-Oxoglutarate + Oxygen <=> 5-Hydroxyectoine + Succinate + CO2 (R08050, EC 1.14.11.55). Catalysed by ectoine hydroxylase: BUW96_01105.
  2-Oxohept-3-enedioate <=> 2,4-Dihydroxyhept-2-enedioate. 2-Oxohept-3-enedioate + H2O <=> 2,4-Dihydroxyhept-2-enedioate (R04132, EC 4.2.1.-). Catalysed by 2-oxo-hept-3-ene-1,7-dioate hydratase: BUW96_10110.
  3-Hydroxypimeloyl-CoA <=> 3-Oxopimeloyl-CoA. 3-Hydroxypimeloyl-CoA + NAD+ <=> 3-Oxopimeloyl-CoA + NADH + H+ (R05305, EC 1.1.1.35). Catalysed by 3-hydroxyacyl-CoA dehydrogenase: BUW96_08010, BUW96_11725.
  3-Oxopimeloyl-CoA <=> Glutaryl-CoA. 3-Oxopimeloyl-CoA + CoA <=> Glutaryl-CoA + Acetyl-CoA (R05586, EC 2.3.1.16). Catalysed by acetyl-CoA acyltransferase: BUW96_03100, BUW96_09195, BUW96_11730.
  (S)-Allantoin <=> Allantoate. (S)-Allantoin + H2O <=> Allantoate (R02425, EC 3.5.2.5). Catalysed by allantoinase: BUW96_02795; allantoinase: BUW96_18200, BUW96_19280.
  Ammonia <=> L-Glutamine. ATP + L-Glutamate + Ammonia <=> ADP + Orthophosphate + L-Glutamine (R00253, EC 6.3.1.2). Catalysed by glutamine synthetase: BUW96_25565.
  Urate <=> 5-Hydroxyisourate. Urate + NADH + H+ + Oxygen <=> 5-Hydroxyisourate + NAD+ + H2O (R09514, EC 1.14.13.113). Catalysed by FAD-dependent urate hydroxylase: BUW96_08490.
  Acrylic acid <=> Propenoyl-CoA. Acetyl-CoA + Acrylic acid <=> Acetate + Propenoyl-CoA (R05509, EC 2.8.3.12). Catalysed by glutaconate CoA-transferase, subunit A: BUW96_11815.
  Acrylic acid <=> Acrylamide. Acrylic acid + Ammonia <=> Acrylamide + H2O (R05551, EC 3.5.1.4). Catalysed by amidase: BUW96_00700, BUW96_02750, BUW96_07410, BUW96_08120, BUW96_13105, BUW96_15805, BUW96_26575, amiE (BUW96_27585).
  Sulfite <=> Sulfate. Sulfite + H2O + 2 Ferricytochrome c <=> Sulfate + 2 Ferrocytochrome c + 2 H+ (R00528, EC 1.8.2.1). Catalysed by sulfite dehydrogenase (cytochrome) subunit A: BUW96_27210.
  Sulfite <=> Sulfate. Sulfite + Oxygen + H2O <=> Sulfate + Hydrogen peroxide (R00533, EC 1.8.3.1). Catalysed by sulfite oxidase: BUW96_05695.
  Hydrogen sulfide <=> Polysulfide. n Hydrogen sulfide + n Quinone <=> Polysulfide + n Hydroquinone (R10152, EC 1.8.5.4). Catalysed by sulfide:quinone oxidoreductase: BUW96_10300, BUW96_24245.
  3-Oxoadipate <=> 2-Maleylacetate. 3-Oxoadipate + NAD+ <=> 2-Maleylacetate + NADH + H+ (R02988, EC 1.3.1.32). Catalysed by maleylacetate reductase: BUW96_09770.
  3-Oxoadipate <=> 2-Maleylacetate. 3-Oxoadipate + NADP+ <=> 2-Maleylacetate + NADPH + H+ (R02989, EC 1.3.1.32). Catalysed by maleylacetate reductase: BUW96_09770.
  3-Oxoadipate <=> 3-Oxoadipyl-CoA. Succinyl-CoA + 3-Oxoadipate <=> Succinate + 3-Oxoadipyl-CoA (R02990, EC 2.8.3.6). Catalysed by 3-oxoadipate CoA-transferase, alpha subunit: BUW96_23190, BUW96_27535; 3-oxoadipate CoA-transferase, beta subunit: BUW96_14080, BUW96_23195, BUW96_27540.
  Anthranilate <=> Anthraniloyl-CoA. ATP + Anthranilate + CoA <=> AMP + Diphosphate + Anthraniloyl-CoA (R00982, EC 6.2.1.32). Catalysed by 2-aminobenzoate-CoA ligase: BUW96_22905.
  Anthraniloyl-CoA <=> 2-Amino-5-oxocyclohex-1-enecarbonyl-CoA. Anthraniloyl-CoA + Oxygen + 2 NADH + 2 H+ <=> 2-Amino-5-oxocyclohex-1-enecarbonyl-CoA + H2O + 2 NAD+ (R03998, EC 1.14.13.40). Catalysed by anthraniloyl-CoA monooxygenase: BUW96_22925.
  Anthraniloyl-CoA <=> 2-Amino-5-oxocyclohex-1-enecarbonyl-CoA. Anthraniloyl-CoA + Oxygen + 2 NADPH + 2 H+ <=> 2-Amino-5-oxocyclohex-1-enecarbonyl-CoA + H2O + 2 NADP+ (R03999, EC 1.14.13.40). Catalysed by anthraniloyl-CoA monooxygenase: BUW96_22925.
  Thiosulfate <=> Sulfite. Thiosulfate + Cyanide ion <=> Sulfite + Thiocyanate (R01931, EC 2.8.1.1). Catalysed by thiosulfate/3-mercaptopyruvate sulfurtransferase: BUW96_17305.
  Thiosulfate <=> Tetrathionate. Tetrathionate + 2 e- <=> 2 Thiosulfate (R10150). Catalysed by tetrathionate reductase subunit A: BUW96_02495; tetrathionate reductase subunit B: BUW96_02485; tetrathionate reductase subunit C: BUW96_02490.
  Parapyruvate <=> Pyruvate. Parapyruvate <=> 2 Pyruvate (R00008, EC 4.1.3.17). Catalysed by 4-hydroxy-4-methyl-2-oxoglutarate aldolase: BUW96_16565.
  D-Glucose 1-phosphate <=> UDP-glucose. UTP + D-Glucose 1-phosphate <=> Diphosphate + UDP-glucose (R00289, EC 2.7.7.9). Catalysed by UTP--glucose-1-phosphate uridylyltransferase: BUW96_12735, BUW96_20705.
  UDP-glucose <=> UDP-glucuronate. UDP-glucose + H2O + 2 NAD+ <=> UDP-glucuronate + 2 NADH + 2 H+ (R00286, EC 1.1.1.22). Catalysed by UDPglucose 6-dehydrogenase: BUW96_26910.
  4-Carboxy-4-hydroxy-2-oxoadipate <=> Pyruvate + Oxaloacetate. 4-Carboxy-4-hydroxy-2-oxoadipate <=> Oxaloacetate + Pyruvate (R00350, EC 4.1.3.17). Catalysed by 4-hydroxy-4-methyl-2-oxoglutarate aldolase: BUW96_16565.
  O-Phospho-L-serine <=> L-Serine. O-Phospho-L-serine + H2O <=> L-Serine + Orthophosphate (R00582, EC 3.1.3.3). Catalysed by phosphoserine phosphatase: BUW96_06940, BUW96_19035.
  Ethanol <=> Acetaldehyde. Ethanol + NAD+ <=> Acetaldehyde + NADH + H+ (R00754, EC 1.1.1.1). Catalysed by S-(hydroxymethyl)glutathione dehydrogenase / alcohol dehydrogenase: BUW96_27130; alcohol dehydrogenase, propanol-preferring: BUW96_06375, BUW96_13915.
  D-Fructose 1-phosphate <=> Glycerone phosphate. D-Fructose 1-phosphate <=> Glycerone phosphate + D-Glyceraldehyde (R02568, EC 4.1.2.13). Catalysed by fructose-bisphosphate aldolase, class II: BUW96_14120.
  alpha-D-Glucose <=> beta-D-Glucose (R01602, EC 5.1.3.3). Catalysed by aldose 1-epimerase: BUW96_12145.
  beta-D-Glucose <=> D-Glucono-1,5-lactone. beta-D-Glucose + NAD+ <=> D-Glucono-1,5-lactone + NADH + H+ (R01520, EC 1.1.1.47). Catalysed by glucose 1-dehydrogenase: BUW96_02910, BUW96_07240.
  D-Glucono-1,5-lactone <=> D-Gluconic acid. D-Glucono-1,5-lactone + H2O <=> D-Gluconic acid (R01519, EC 3.1.1.17). Catalysed by gluconolactonase: BUW96_01830, BUW96_16155.
  beta-D-Glucose <=> D-Glucono-1,5-lactone. beta-D-Glucose + NADP+ <=> D-Glucono-1,5-lactone + NADPH + H+ (R01521, EC 1.1.1.47). Catalysed by glucose 1-dehydrogenase: BUW96_02910, BUW96_07240.
  D-Glucose 1-phosphate <=> alpha-D-Glucose 6-phosphate (R00959, EC 5.4.2.2). Catalysed by phosphomannomutase / phosphoglucomutase: BUW96_11605, BUW96_16740.
  Butanal <=> Butanoyl-CoA. Butanal + CoA + NAD+ <=> Butanoyl-CoA + NADH + H+ (R01172, EC 1.2.1.10). Catalysed by acetaldehyde dehydrogenase: BUW96_12465.
  Butanoyl-CoA <=> Crotonoyl-CoA. Butanoyl-CoA + NAD+ <=> Crotonoyl-CoA + NADH + H+ (R01171, EC 1.3.1.44). Catalysed by enoyl-[acyl-carrier protein] reductase / trans-2-enoyl-CoA reductase (NAD+): BUW96_06935.
  Butanoyl-CoA <=> Crotonoyl-CoA. Butanoyl-CoA + FAD <=> FADH2 + Crotonoyl-CoA (R01175, EC 1.3.8.1). Catalysed by butyryl-CoA dehydrogenase: BUW96_07230.
  Benzoyl phosphate <=> Benzoate. Benzoyl phosphate + H2O <=> Benzoate + Orthophosphate (R01421, EC 3.6.1.7). Catalysed by acylphosphatase: BUW96_25930.
  Pyridoxamine <=> Pyridoxal. Pyridoxamine + H2O + Oxygen <=> Pyridoxal + Ammonia + Hydrogen peroxide (R01710, EC 1.4.3.5). Catalysed by pyridoxamine 5'-phosphate oxidase: BUW96_21060.
